# Biosynthesis of cofactors - Lawsonibacter asaccharolyticus
KEGG pathway lasa01240
Organism: Lawsonibacter asaccharolyticus (Prokaryotes > Bacteria > Clostridia > Lawsonibacter)
Genes are placed on KEGG's reference pathway by orthology. The organism may not use every step.
Class: Pathway map

Cobalamin biosynthesis, cobyrinate a,c-diamide => cobalamin (module M00122, complete in this genome):
Step 1: Cob(II)yrinate a,c diamide => Adenosyl cobyrinate a,c diamide. 2 ATP + 2 Cob(II)yrinate a,c diamide + [Reduced NADPH---hemoprotein reductase] <=> 2 Triphosphate + 2 Adenosyl cobyrinate a,c diamide + [Oxidized NADPH---hemoprotein reductase] (R12184, EC 2.5.1.17). Catalysed by cob(I)alamin adenosyltransferase: L9O85_02755.
Step 2: Adenosyl cobyrinate a,c diamide => Adenosyl cobyrinate hexaamide. Adenosyl cobyrinate a,c diamide + 4 L-Glutamine + 4 ATP + 4 H2O <=> Adenosyl cobyrinate hexaamide + 4 L-Glutamate + 4 Orthophosphate + 4 ADP (R05225, EC 6.3.5.10). Catalysed by adenosylcobyric acid synthase: L9O85_07300.
Step 3: Adenosyl cobyrinate hexaamide => Adenosyl cobinamide. ATP + Adenosyl cobyrinate hexaamide + (R)-1-Aminopropan-2-ol <=> ADP + Orthophosphate + Adenosyl cobinamide (R07302, EC 6.3.1.10). Catalysed by adenosylcobinamide-phosphate synthase: cbiB (L9O85_07290).
Step 4: Adenosyl cobinamide => Adenosyl cobinamide phosphate. Adenosyl cobinamide + ATP <=> Adenosyl cobinamide phosphate + ADP (R05221, EC 2.7.1.156). Catalysed by adenosylcobinamide kinase / adenosylcobinamide-phosphate guanylyltransferase: L9O85_07270. Alternatively: Adenosyl cobinamide + GTP <=> Adenosyl cobinamide phosphate + GDP (R06558, EC 2.7.1.156). Catalysed by adenosylcobinamide kinase / adenosylcobinamide-phosphate guanylyltransferase: L9O85_07270.
Alternative to steps 3-4: Adenosyl cobyrinate hexaamide => Adenosyl cobinamide phosphate. Adenosyl cobyrinate hexaamide + D-1-Aminopropan-2-ol O-phosphate + ATP <=> Adenosyl cobinamide phosphate + ADP + Orthophosphate (R06529, EC 6.3.1.10). Catalysed by adenosylcobinamide-phosphate synthase: cbiB.
Step 5: Adenosyl cobinamide phosphate => Adenosine-GDP-cobinamide. Adenosyl cobinamide phosphate + GTP <=> Adenosine-GDP-cobinamide + Diphosphate (R05222, EC 2.7.7.62). Catalysed by adenosylcobinamide kinase / adenosylcobinamide-phosphate guanylyltransferase: L9O85_07270.
Step 6: New starting compound: Dimethylbenzimidazole => N1-(5-Phospho-alpha-D-ribosyl)-5,6-dimethylbenzimidazole. Nicotinate D-ribonucleotide + Dimethylbenzimidazole <=> Nicotinate + N1-(5-Phospho-alpha-D-ribosyl)-5,6-dimethylbenzimidazole + H+ (R04148, EC 2.4.2.21). Catalysed by nicotinate-nucleotide--dimethylbenzimidazole phosphoribosyltransferase: cobT (L9O85_07265).
Step 7: N1-(5-Phospho-alpha-D-ribosyl)-5,6-dimethylbenzimidazole => alpha-Ribazole. N1-(5-Phospho-alpha-D-ribosyl)-5,6-dimethylbenzimidazole + H2O <=> alpha-Ribazole + Orthophosphate (R04594, EC 3.1.3.73). Catalysed by alpha-ribazole phosphatase: L9O85_07285.
Step 8: Adenosine-GDP-cobinamide + alpha-Ribazole => Cobamide coenzyme. Cobamide coenzyme + GMP <=> Adenosine-GDP-cobinamide + alpha-Ribazole (R05223, EC 2.7.8.26). Catalysed by adenosylcobinamide-GDP ribazoletransferase: L9O85_07275.

Coenzyme A biosynthesis, pantothenate => CoA (module M00120, complete in this genome):
Step 1: Pantothenate => D-4'-Phosphopantothenate. ATP + Pantothenate <=> ADP + D-4'-Phosphopantothenate (R03018, EC 2.7.1.33). Catalysed by type III pantothenate kinase: L9O85_03545, L9O85_05010.
Step 2: D-4'-Phosphopantothenate => (R)-4'-Phosphopantothenoyl-L-cysteine. CTP + D-4'-Phosphopantothenate + L-Cysteine <=> CMP + Diphosphate + (R)-4'-Phosphopantothenoyl-L-cysteine (R04231, EC 6.3.2.5). Catalysed by phosphopantothenoylcysteine decarboxylase / phosphopantothenate---cysteine ligase: coaBC (L9O85_05005).
Step 3: (R)-4'-Phosphopantothenoyl-L-cysteine => Pantetheine 4'-phosphate. (R)-4'-Phosphopantothenoyl-L-cysteine <=> Pantetheine 4'-phosphate + CO2 (R03269, EC 4.1.1.36). Catalysed by phosphopantothenoylcysteine decarboxylase / phosphopantothenate---cysteine ligase: coaBC.
Step 4: Pantetheine 4'-phosphate => Dephospho-CoA. ATP + Pantetheine 4'-phosphate <=> Diphosphate + Dephospho-CoA (R03035, EC 2.7.7.3). Catalysed by pantetheine-phosphate adenylyltransferase: coaD (L9O85_10915).
Step 5: Dephospho-CoA => CoA. ATP + Dephospho-CoA <=> ADP + CoA (R00130, EC 2.7.1.24). Catalysed by dephospho-CoA kinase: coaE (L9O85_06570).

C1-unit interconversion, prokaryotes (module M00140, complete in this genome):
Step 1: Tetrahydrofolate => 5,10-Methylenetetrahydrofolate. 5,10-Methylenetetrahydrofolate + Glycine + H2O <=> Tetrahydrofolate + L-Serine (R00945, EC 2.1.2.1). Catalysed by glycine hydroxymethyltransferase: L9O85_08825.
Step 2: 5,10-Methylenetetrahydrofolate <=> 5,10-Methenyltetrahydrofolate. 5,10-Methylenetetrahydrofolate + NADP+ <=> 5,10-Methenyltetrahydrofolate + NADPH (R01220, EC 1.5.1.5). Catalysed by methylenetetrahydrofolate dehydrogenase (NADP+) / methenyltetrahydrofolate cyclohydrolase: L9O85_05240, folD (L9O85_06820).
Step 3: 5,10-Methenyltetrahydrofolate <=> 10-Formyltetrahydrofolate. 5,10-Methenyltetrahydrofolate + H2O <=> 10-Formyltetrahydrofolate + H+ (R01655, EC 3.5.4.9). Catalysed by methylenetetrahydrofolate dehydrogenase (NADP+) / methenyltetrahydrofolate cyclohydrolase: L9O85_05240, folD; methenyltetrahydrofolate cyclohydrolase: L9O85_05260.
Step 4: 10-Formyltetrahydrofolate => Tetrahydrofolate. Tetrahydrofolate + Formate + ATP <=> ADP + Orthophosphate + 10-Formyltetrahydrofolate (R00943, EC 6.3.4.3). Catalysed by formate--tetrahydrofolate ligase: L9O85_05250.

Cobalamin biosynthesis, anaerobic, uroporphyrinogen III => sirohydrochlorin => cobyrinate a,c-diamide (module M00924, partly present):
Step 1: Uroporphyrinogen III => Precorrin 2. Reaction R03194. No gene is listed for this step.
Step 2: Precorrin 2 => Sirohydrochlorin. Reaction R03947. No gene is listed for this step.
Step 3: Sirohydrochlorin => Cobalt-sirohydrochlorin. Sirohydrochlorin + Cobalt ion <=> Cobalt-sirohydrochlorin + 2 H+ (R05807, EC 4.99.1.3). Catalysed by sirohydrochlorin cobaltochelatase: L9O85_06700.
Step 4: Cobalt-sirohydrochlorin => Cobalt-factor III. Cobalt-sirohydrochlorin + S-Adenosyl-L-methionine <=> Cobalt-factor III + S-Adenosyl-L-homocysteine (R05808, EC 2.1.1.151). Catalysed by precorrin-2/cobalt-factor-2 C20-methyltransferase: cobI (L9O85_06710).
Step 5: Cobalt-factor III => Cobalt-precorrin 4. S-Adenosyl-L-methionine + Cobalt-factor III + Reduced acceptor <=> S-Adenosyl-L-homocysteine + Cobalt-precorrin 4 + Acceptor (R11580, EC 2.1.1.272). Catalysed by precorrin-3B C17-methyltransferase / cobalt-factor III methyltransferase: cobJ (L9O85_06730).
Step 6: Cobalt-precorrin 4 => Cobalt-precorrin 5A. Cobalt-precorrin 4 + S-Adenosyl-L-methionine <=> Cobalt-precorrin 5A + S-Adenosyl-L-homocysteine (R05810, EC 2.1.1.271). Catalysed by precorrin-4/cobalt-precorrin-4 C11-methyltransferase: cobM (L9O85_06720).
Step 7: Cobalt-precorrin 5A => Cobalt-precorrin 5B. Cobalt-precorrin 5A + H2O <=> Cobalt-precorrin 5B + Acetaldehyde (R07772, EC 3.7.1.12). Catalysed by cobalt-precorrin 5A hydrolase: L9O85_06725.
Step 8: Cobalt-precorrin 5B => Cobalt-precorrin 6. Cobalt-precorrin 5B + S-Adenosyl-L-methionine <=> Cobalt-precorrin 6 + S-Adenosyl-L-homocysteine (R07773, EC 2.1.1.195). Catalysed by cobalt-precorrin-5B (C1)-methyltransferase: cbiD (L9O85_06705).
Step 9: Cobalt-precorrin 6 => Cobalt-dihydro-precorrin 6. Cobalt-precorrin 6 + NADH + H+ <=> Cobalt-dihydro-precorrin 6 + NAD+ (R05812, EC 1.3.1.106). Catalysed by precorrin-6A/cobalt-precorrin-6A reductase: cobK (L9O85_06735).
Step 10: Cobalt-dihydro-precorrin 6 => Cobalt-precorrin 7. Cobalt-dihydro-precorrin 6 + S-Adenosyl-L-methionine <=> Cobalt-precorrin 7 + S-Adenosyl-L-homocysteine + CO2 (R07774, EC 2.1.1.196). Catalysed by precorrin-6B C5,15-methyltransferase / cobalt-precorrin-6B C5,C15-methyltransferase: cbiE (L9O85_06740).
Step 11: Cobalt-precorrin 7 => Cobalt-precorrin 8. Cobalt-precorrin 7 + S-Adenosyl-L-methionine <=> Cobalt-precorrin 8 + S-Adenosyl-L-homocysteine (R07775, EC 2.1.1.289). Catalysed by precorrin-6B C5,15-methyltransferase / cobalt-precorrin-6B C5,C15-methyltransferase: cbiE.
Step 12: Cobalt-precorrin 8 <=> Cobyrinate (R05814, EC 5.4.99.60). Catalysed by precorrin-8X/cobalt-precorrin-8 methylmutase: L9O85_06745.
Step 13: Cobyrinate => Cob(II)yrinate a,c diamide. Cobyrinate + 2 L-Glutamine + 2 ATP + 2 H2O <=> Cob(II)yrinate a,c diamide + 2 L-Glutamate + 2 ADP + 2 Orthophosphate (R05815, EC 6.3.5.11). Catalysed by cobyrinic acid a,c-diamide synthase: L9O85_07260.

Cobalamin biosynthesis, aerobic, uroporphyrinogen III => precorrin 2 => cobyrinate a,c-diamide (module M00925, partly present):
Step 1: Uroporphyrinogen III => Precorrin 2. Reaction R03194. No gene is listed for this step.
Step 2: Precorrin 2 => Precorrin 3A. S-Adenosyl-L-methionine + Precorrin 2 <=> S-Adenosyl-L-homocysteine + Precorrin 3A + H+ (R03948, EC 2.1.1.130). Catalysed by precorrin-2/cobalt-factor-2 C20-methyltransferase: cobI.
Step 3: Precorrin 3A => Precorrin 3B. Reaction R05217. No gene is listed for this step.
Step 4: Precorrin 3B => Precorrin 4. S-Adenosyl-L-methionine + Precorrin 3B <=> S-Adenosyl-L-homocysteine + Precorrin 4 (R05180, EC 2.1.1.131). Catalysed by precorrin-3B C17-methyltransferase / cobalt-factor III methyltransferase: cobJ.
Step 5: Precorrin 4 => Precorrin 5. S-Adenosyl-L-methionine + Precorrin 4 <=> S-Adenosyl-L-homocysteine + Precorrin 5 (R05181, EC 2.1.1.133). Catalysed by precorrin-4/cobalt-precorrin-4 C11-methyltransferase: cobM.
Step 6: Precorrin 5 => Precorrin 6X. Reaction R05219. No gene is listed for this step.
Step 7: Precorrin 6X => Precorrin 6Y. Precorrin 6Y + NADP+ <=> Precorrin 6X + NADPH + H+ (R05150, EC 1.3.1.54). Catalysed by precorrin-6A/cobalt-precorrin-6A reductase: cobK.
Step 8: Precorrin 6Y => Precorrin 8X. 2 S-Adenosyl-L-methionine + Precorrin 6Y <=> 2 S-Adenosyl-L-homocysteine + Precorrin 8X + CO2 (R05149, EC 2.1.1.132). Catalysed by precorrin-6B C5,15-methyltransferase / cobalt-precorrin-6B C5,C15-methyltransferase: cbiE.
Step 9: Precorrin 8X <=> Hydrogenobyrinate (R05177, EC 5.4.99.61). Catalysed by precorrin-8X/cobalt-precorrin-8 methylmutase: L9O85_06745.
Step 10: Hydrogenobyrinate => Hydrogenobyrinate a,c diamide. Hydrogenobyrinate + 2 L-Glutamine + 2 ATP + 2 H2O <=> Hydrogenobyrinate a,c diamide + 2 Orthophosphate + 2 L-Glutamate + 2 ADP (R05224, EC 6.3.5.9). Catalysed by cobyrinic acid a,c-diamide synthase: L9O85_07260.
Step 11: Hydrogenobyrinate a,c diamide => Cob(II)yrinate a,c diamide. Reaction R05227. No gene is listed for this step.

De novo pyrimidine biosynthesis, glutamine (+ PRPP) => UMP (module M00051, partly present):
Step 1: L-Glutamine => Carbamoyl phosphate. 2 ATP + L-Glutamine + HCO3- + H2O <=> 2 ADP + Orthophosphate + L-Glutamate + Carbamoyl phosphate (R00575, EC 6.3.5.5). Catalysed by carbamoyl-phosphate synthase large subunit: carB (L9O85_08620); carbamoyl-phosphate synthase small subunit: L9O85_08615.
Step 2: Carbamoyl phosphate => N-Carbamoyl-L-aspartate. Carbamoyl phosphate + L-Aspartate <=> Orthophosphate + N-Carbamoyl-L-aspartate (R01397, EC 2.1.3.2). Catalysed by aspartate carbamoyltransferase catalytic subunit: pyrB (L9O85_13185).
Step 3: N-Carbamoyl-L-aspartate => (S)-Dihydroorotate. (S)-Dihydroorotate + H2O <=> N-Carbamoyl-L-aspartate (R01993, EC 3.5.2.3). Catalysed by dihydroorotase: L9O85_03300, L9O85_06490, L9O85_06495, L9O85_10435.
Step 4: (S)-Dihydroorotate => Orotate. (S)-Dihydroorotate + NAD+ <=> Orotate + H+ + NADH (R01869, EC 1.3.1.14). Catalysed by dihydroorotate dehydrogenase electron transfer subunit: L9O85_03320; dihydroorotate dehydrogenase (NAD+) catalytic subunit: L9O85_03325.
Step 5: Orotate + 5-Phospho-alpha-D-ribose 1-diphosphate => Orotidine 5'-phosphate. Orotidine 5'-phosphate + Diphosphate <=> Orotate + 5-Phospho-alpha-D-ribose 1-diphosphate (R01870, EC 2.4.2.10). Catalysed by orotate phosphoribosyltransferase: pyrE (L9O85_04330).
Step 6: Orotidine 5'-phosphate => UMP. Orotidine 5'-phosphate <=> UMP + CO2 (R00965, EC 4.1.1.23). Catalysed by orotidine-5'-phosphate decarboxylase: pyrF (L9O85_03310).

Pimeloyl-ACP biosynthesis, BioC-BioH pathway, malonyl-ACP => pimeloyl-ACP (module M00572, partly present):
Step 1: Malonyl-[acyl-carrier protein] => Malonyl-[acp] methyl ester. Reaction R09543. No gene is listed for this step.
Step 2: Malonyl-[acp] methyl ester => 3-Ketoglutaryl-[acp] methyl ester. Malonyl-[acp] methyl ester + Malonyl-[acyl-carrier protein] <=> 3-Ketoglutaryl-[acp] methyl ester + CO2 + Acyl-carrier protein (R10115, EC 2.3.1.179). Catalysed by 3-oxoacyl-[acyl-carrier-protein] synthase II: fabF (L9O85_01055).
Step 3: 3-Ketoglutaryl-[acp] methyl ester => 3-Hydroxyglutaryl-[acp] methyl ester. 3-Ketoglutaryl-[acp] methyl ester + NADPH + H+ <=> 3-Hydroxyglutaryl-[acp] methyl ester + NADP+ (R10116, EC 1.1.1.100). Catalysed by 3-oxoacyl-[acyl-carrier protein] reductase: fabG (L9O85_01050), L9O85_02345, L9O85_02485, L9O85_12255, L9O85_12260, L9O85_12265.
Step 4: 3-Hydroxyglutaryl-[acp] methyl ester => Enoylglutaryl-[acp] methyl ester. 3-Hydroxyglutaryl-[acp] methyl ester <=> Enoylglutaryl-[acp] methyl ester + H2O (R10117, EC 4.2.1.59). Catalysed by 3-hydroxyacyl-[acyl-carrier-protein] dehydratase: fabZ (L9O85_01060).
Step 5: Enoylglutaryl-[acp] methyl ester => Glutaryl-[acp] methyl ester. Reaction R10118. No gene is listed for this step.
Step 6: Glutaryl-[acp] methyl ester => 3-Ketopimeloyl-[acp] methyl ester. Glutaryl-[acp] methyl ester + Malonyl-[acyl-carrier protein] <=> 3-Ketopimeloyl-[acp] methyl ester + CO2 + Acyl-carrier protein (R10119, EC 2.3.1.179). Catalysed by 3-oxoacyl-[acyl-carrier-protein] synthase II: fabF.
Step 7: 3-Ketopimeloyl-[acp] methyl ester => 3-Hydroxypimeloyl-[acp] methyl ester. 3-Ketopimeloyl-[acp] methyl ester + NADPH + H+ <=> 3-Hydroxypimeloyl-[acp] methyl ester + NADP+ (R10120, EC 1.1.1.100). Catalysed by 3-oxoacyl-[acyl-carrier protein] reductase: fabG, L9O85_02345, L9O85_02485, L9O85_12255, L9O85_12260, L9O85_12265.
Step 8: 3-Hydroxypimeloyl-[acp] methyl ester => Enoylpimeloyl-[acp] methyl ester. 3-Hydroxypimeloyl-[acp] methyl ester <=> Enoylpimeloyl-[acp] methyl ester + H2O (R10121, EC 4.2.1.59). Catalysed by 3-hydroxyacyl-[acyl-carrier-protein] dehydratase: fabZ.
Step 9: Enoylpimeloyl-[acp] methyl ester => Pimeloyl-[acyl-carrier protein] methyl ester. Reaction R10122. No gene is listed for this step.
Step 10: Pimeloyl-[acyl-carrier protein] methyl ester => Pimeloyl-[acyl-carrier protein]. Reaction R09725. No gene is listed for this step.

Adenine ribonucleotide biosynthesis, IMP => ADP,ATP (module M00049, partly present):
Step 1: IMP => N6-(1,2-Dicarboxyethyl)-AMP. GTP + IMP + L-Aspartate <=> GDP + Orthophosphate + N6-(1,2-Dicarboxyethyl)-AMP (R01135, EC 6.3.4.4). Catalysed by adenylosuccinate synthase: L9O85_10290.
Step 2: N6-(1,2-Dicarboxyethyl)-AMP => AMP. N6-(1,2-Dicarboxyethyl)-AMP <=> Fumarate + AMP (R01083, EC 4.3.2.2). Catalysed by adenylosuccinate lyase: purB (L9O85_07340).
Step 3: AMP => ADP. ATP + AMP <=> 2 ADP (R00127, EC 2.7.4.3). Catalysed by adenylate kinase: L9O85_14125.
Step 4: ADP => ATP. Reaction R00331. No gene is listed for this step.

Pyrimidine ribonucleotide biosynthesis, UMP => UDP/UTP,CDP/CTP (module M00052, partly present):
Step 1: UMP <=> UDP. ATP + UMP <=> ADP + UDP (R00158, EC 2.7.4.22). Catalysed by uridylate kinase: pyrH (L9O85_06905).
Step 2: UDP <=> UTP. Reaction R00156. No gene is listed for this step.
Step 3: UTP => CTP. ATP + UTP + Ammonia <=> ADP + Orthophosphate + CTP (R00571, EC 6.3.4.2). Catalysed by CTP synthase: L9O85_00080. Alternatively: ATP + UTP + L-Glutamine + H2O <=> ADP + Orthophosphate + CTP + L-Glutamate (R00573, EC 6.3.4.2). Catalysed by CTP synthase: L9O85_00080.
Step 4: CTP <=> CDP. Reaction R00570. No gene is listed for this step.

Thiamine biosynthesis, archaea, AIR (+ NAD+) => TMP/TPP (module M00896, partly present):
Step 1: Glycine + NAD+ => ADP-5-ethyl-4-methylthiazole-2-carboxylate. Reaction R12026. No gene is listed for this step.
Step 2: ADP-5-ethyl-4-methylthiazole-2-carboxylate => 2-(2-Carboxy-4-methylthiazol-5-yl)ethyl phosphate. Reaction R10711. No gene is listed for this step.
Step 3: New starting compound: Aminoimidazole ribotide => 4-Amino-2-methyl-5-(phosphooxymethyl)pyrimidine. Aminoimidazole ribotide + S-Adenosyl-L-methionine <=> 4-Amino-2-methyl-5-(phosphooxymethyl)pyrimidine + 5'-Deoxyadenosine + L-Methionine + Formate + CO (R03472, EC 4.1.99.17). Catalysed by phosphomethylpyrimidine synthase: thiC (L9O85_10635).
Step 4: 4-Amino-2-methyl-5-(phosphooxymethyl)pyrimidine => 4-Amino-5-hydroxymethyl-2-methylpyrimidine diphosphate. ATP + 4-Amino-2-methyl-5-(phosphooxymethyl)pyrimidine <=> ADP + 4-Amino-5-hydroxymethyl-2-methylpyrimidine diphosphate (R04509, EC 2.7.4.7). Catalysed by hydroxymethylpyrimidine/phosphomethylpyrimidine kinase: thiD (L9O85_10640).
Step 5: 4-Amino-5-hydroxymethyl-2-methylpyrimidine diphosphate + 2-(2-Carboxy-4-methylthiazol-5-yl)ethyl phosphate => Thiamin monophosphate. 4-Amino-5-hydroxymethyl-2-methylpyrimidine diphosphate + 2-(2-Carboxy-4-methylthiazol-5-yl)ethyl phosphate <=> Thiamin monophosphate + Diphosphate + CO2 (R10712, EC 2.5.1.3). Catalysed by thiamine-phosphate pyrophosphorylase: thiE (L9O85_10650).
Step 6: Thiamin monophosphate => Thiamin diphosphate. Reaction R00617. No gene is listed for this step.

Further reactions:
L-Glutamate => L-Glutamyl-tRNA(Glu). tRNA(Glu) + L-Glutamate + ATP <=> L-Glutamyl-tRNA(Glu) + Diphosphate + AMP (R05578, EC 6.1.1.17). Catalysed by glutamyl-tRNA synthetase: gltX (L9O85_08495), gluQRS (L9O85_12125).
(S)-4-Amino-5-oxopentanoate => 5-Aminolevulinate. 5-Aminolevulinate <=> (S)-4-Amino-5-oxopentanoate (R02272, EC 5.4.3.8). Catalysed by glutamate-1-semialdehyde 2,1-aminomutase: L9O85_01325.
Riboflavin => FMN. ATP + Riboflavin <=> ADP + FMN (R00549, EC 2.7.1.26). Catalysed by riboflavin kinase / FMN adenylyltransferase: ribF (L9O85_11140).
FMN => FAD. ATP + FMN <=> Diphosphate + FAD (R00161, EC 2.7.7.2). Catalysed by riboflavin kinase / FMN adenylyltransferase: ribF.
Adenylyl-[sulfur-carrier protein] => Thiocarboxy-[sulfur-carrier protein]. [Enzyme]-S-sulfanylcysteine + Adenylyl-[sulfur-carrier protein] + Reduced acceptor <=> AMP + Thiocarboxy-[sulfur-carrier protein] + [Enzyme]-cysteine + Acceptor (R07461, EC 2.8.1.4). Catalysed by tRNA uracil 4-sulfurtransferase: thiI (L9O85_13030).
Deamino-NAD+ => NAD+. ATP + Deamino-NAD+ + L-Glutamine + H2O <=> AMP + Diphosphate + NAD+ + L-Glutamate (R00257, EC 6.3.5.1). Catalysed by NAD+ synthase (glutamine-hydrolysing): L9O85_13975.
Dihydropteroate => Dihydrofolate. ATP + Dihydropteroate + L-Glutamate <=> ADP + Orthophosphate + Dihydrofolate (R02237, EC 6.3.2.12, 6.3.2.17). Catalysed by dihydrofolate synthase / folylpolyglutamate synthase: L9O85_05230.
Dihydrofolate <=> Tetrahydrofolate. Tetrahydrofolate + NAD+ <=> Dihydrofolate + NADH + H+ (R00936, EC 1.5.1.3). Catalysed by dihydrofolate reductase: L9O85_11780.
Dihydrofolate <=> Tetrahydrofolate. Tetrahydrofolate + NADP+ <=> Dihydrofolate + NADPH + H+ (R00939, EC 1.5.1.3). Catalysed by dihydrofolate reductase: L9O85_11780.
2-Oxo-3-hydroxy-4-phosphobutanoate <=> O-Phospho-4-hydroxy-L-threonine. O-Phospho-4-hydroxy-L-threonine + 2-Oxoglutarate <=> 2-Oxo-3-hydroxy-4-phosphobutanoate + L-Glutamate (R05085, EC 2.6.1.52). Catalysed by phosphoserine aminotransferase: serC (L9O85_13070).
Thiamin monophosphate => Thiamine. Thiamin monophosphate + H2O <=> Thiamine + Orthophosphate (R02135, EC 3.1.3.1). Catalysed by alkaline phosphatase: L9O85_04030.
Thiamine => Thiamin diphosphate. ATP + Thiamine <=> AMP + Thiamin diphosphate (R00619, EC 2.7.6.2). Catalysed by thiamine pyrophosphokinase: L9O85_13475.
Dethiobiotin => Biotin. Dethiobiotin + Sulfur donor + 2 S-Adenosyl-L-methionine + 2 e- + 2 H+ <=> Biotin + 2 L-Methionine + 2 5'-Deoxyadenosine (R01078, EC 2.8.1.6). Catalysed by biotin synthase: bioB (L9O85_13055).
L-Valine <=> 3-Methyl-2-oxobutanoic acid. L-Valine + 2-Oxoglutarate <=> 3-Methyl-2-oxobutanoic acid + L-Glutamate (R01214, EC 2.6.1.42). Catalysed by branched-chain amino acid aminotransferase: L9O85_12480.
3-Aminopropanal => beta-Alanine. 3-Aminopropanal + NAD+ + H2O <=> beta-Alanine + NADH + H+ (R00904, EC 1.2.1.3). Catalysed by aldehyde dehydrogenase (NAD+): L9O85_06235.
7,8-Dihydroneopterin 3'-triphosphate => 7,8-Dihydroneopterin. 7,8-Dihydroneopterin 3'-triphosphate + 3 H2O <=> 7,8-Dihydroneopterin + 3 Orthophosphate (R04620, EC 3.1.3.1). Catalysed by alkaline phosphatase: L9O85_04030.
2,3-Dimethyl-5-phytylquinol <=> gamma-Tocopherol (R07502, EC 5.5.1.24). Catalysed by tocopherol cyclase: L9O85_09640.
2-Methyl-6-phytylquinol <=> delta-Tocopherol (R07503, EC 5.5.1.24). Catalysed by tocopherol cyclase: L9O85_09640.
4-Methyl-5-(2-phosphooxyethyl)thiazole + 4-Amino-5-hydroxymethyl-2-methylpyrimidine diphosphate => Thiamin monophosphate. 4-Amino-5-hydroxymethyl-2-methylpyrimidine diphosphate + 4-Methyl-5-(2-phosphooxyethyl)thiazole <=> Diphosphate + Thiamin monophosphate (R03223, EC 2.5.1.3). Catalysed by thiamine-phosphate pyrophosphorylase: thiE.
NAD+ => NADP+. ATP + NAD+ <=> ADP + NADP+ (R00104, EC 2.7.1.23). Catalysed by NAD+ kinase: L9O85_06290.
6-Hydroxymethyl-7,8-dihydropterin diphosphate => N-[(7,8-Dihydropterin-6-yl)methyl]-4-(beta-D-ribofuranosyl)aniline 5'-phosphate. 6-Hydroxymethyl-7,8-dihydropterin diphosphate + 4-(beta-D-Ribofuranosyl)aniline 5'-phosphate <=> N-[(7,8-Dihydropterin-6-yl)methyl]-4-(beta-D-ribofuranosyl)aniline 5'-phosphate + Diphosphate (R10339, EC 2.5.1.105). Catalysed by 7,8-dihydropterin-6-yl-methyl-4-(beta-D-ribofuranosyl)aminobenzene 5'-phosphate synthase: L9O85_13445.
Dihydrofolate <=> Folate. Dihydrofolate + NAD+ <=> Folate + NADH + H+ (R02235, EC 1.5.1.3). Catalysed by dihydrofolate reductase: L9O85_11780.
Folate => Tetrahydrofolate. Tetrahydrofolate + 2 NAD+ <=> Folate + 2 NADH + 2 H+ (R00937, EC 1.5.1.3). Catalysed by dihydrofolate reductase: L9O85_11780.
Tetrahydrofolate <=> THF-L-glutamate. ATP + Tetrahydrofolate + L-Glutamate <=> ADP + Orthophosphate + THF-L-glutamate (R00942, EC 6.3.2.17). Catalysed by dihydrofolate synthase / folylpolyglutamate synthase: L9O85_05230.
Folate => Tetrahydrofolate. Tetrahydrofolate + 2 NADP+ <=> Folate + 2 NADPH + 2 H+ (R00940, EC 1.5.1.3). Catalysed by dihydrofolate reductase: L9O85_11780.
Dihydrofolate <=> Folate. Dihydrofolate + NADP+ <=> Folate + NADPH + H+ (R02236, EC 1.5.1.3). Catalysed by dihydrofolate reductase: L9O85_11780.
4-Amino-5-hydroxymethyl-2-methylpyrimidine => 4-Amino-2-methyl-5-(phosphooxymethyl)pyrimidine. ATP + 4-Amino-5-hydroxymethyl-2-methylpyrimidine <=> ADP + 4-Amino-2-methyl-5-(phosphooxymethyl)pyrimidine (R03471, EC 2.7.1.49). Catalysed by hydroxymethylpyrimidine/phosphomethylpyrimidine kinase: thiD.
5-(2-Hydroxyethyl)-4-methylthiazole => 4-Methyl-5-(2-phosphooxyethyl)thiazole. ATP + 5-(2-Hydroxyethyl)-4-methylthiazole <=> ADP + 4-Methyl-5-(2-phosphooxyethyl)thiazole (R04448, EC 2.7.1.50). Catalysed by hydroxyethylthiazole kinase: thiM (L9O85_10655).
Pyridoxal <=> Pyridoxal phosphate. ATP + Pyridoxal <=> ADP + Pyridoxal phosphate (R00174, EC 2.7.1.35). Catalysed by pyridoxine kinase: L9O85_10790.
L-Methionine => S-Adenosyl-L-methionine. Orthophosphate + Diphosphate + S-Adenosyl-L-methionine <=> ATP + L-Methionine + H2O (R00177, EC 2.5.1.6). Catalysed by S-adenosylmethionine synthetase: metK (L9O85_01910).
Nicotinate => Nicotinate D-ribonucleotide. Nicotinate D-ribonucleotide + Diphosphate + ADP + Orthophosphate <=> Nicotinate + 5-Phospho-alpha-D-ribose 1-diphosphate + ATP + H2O + H+ (R01724, EC 6.3.4.21). Catalysed by nicotinate phosphoribosyltransferase: L9O85_14810.
Cob(I)alamin => Cobamide coenzyme. ATP + Cob(I)alamin <=> Triphosphate + Cobamide coenzyme (R01492, EC 2.5.1.17). Catalysed by cob(I)alamin adenosyltransferase: L9O85_02755.
Pyridoxine <=> Pyridoxine phosphate. ATP + Pyridoxine <=> ADP + Pyridoxine phosphate (R01909, EC 2.7.1.35). Catalysed by pyridoxine kinase: L9O85_10790.
L-Cysteine => [Enzyme]-S-sulfanylcysteine. [Enzyme]-cysteine + L-Cysteine <=> [Enzyme]-S-sulfanylcysteine + L-Alanine (R07460, EC 2.8.1.7). Catalysed by cysteine desulfurase: nifS (L9O85_04775), L9O85_13440.
7,8-Dihydrobiopterin => Tetrahydrobiopterin. Tetrahydrobiopterin + NADP+ <=> 7,8-Dihydrobiopterin + NADPH + H+ (R11765, EC 1.5.1.3). Catalysed by dihydrofolate reductase: L9O85_11780.
THF-polyglutamate <=> THF-polyglutamate. ATP + THF-polyglutamate(n) + L-Glutamate <=> ADP + Orthophosphate + THF-polyglutamate(n+1) (R04241, EC 6.3.2.17). Catalysed by dihydrofolate synthase / folylpolyglutamate synthase: L9O85_05230.

Modules complete in this genome:
C1-unit interconversion, prokaryotes (M00140)
Coenzyme A biosynthesis, pantothenate => CoA (M00120)
Cobalamin biosynthesis, cobyrinate a,c-diamide => cobalamin (M00122)
